# Metabolic pathways - Streptomyces formicae (part 3 of 9)
KEGG pathway sfk01100
Organism: Streptomyces formicae (Prokaryotes > Bacteria > Actinomycetota > Streptomyces)
Derived from the reference map by orthology, which does not show that the pathway is active here.

[Coenzyme A biosynthesis, pantothenate => CoA (module M00120, complete in this genome)]
2. D-4'-Phosphopantothenate <=> (R)-4'-Phosphopantothenoyl-L-cysteine. CTP + D-4'-Phosphopantothenate + L-Cysteine <=> CMP + Diphosphate + (R)-4'-Phosphopantothenoyl-L-cysteine (R04231, EC 6.3.2.5). Catalysed by phosphopantothenoylcysteine decarboxylase / phosphopantothenate---cysteine ligase: KY5_1260c.
3. (R)-4'-Phosphopantothenoyl-L-cysteine <=> Pantetheine 4'-phosphate. (R)-4'-Phosphopantothenoyl-L-cysteine <=> Pantetheine 4'-phosphate + CO2 (R03269, EC 4.1.1.36). Catalysed by phosphopantothenoylcysteine decarboxylase / phosphopantothenate---cysteine ligase: KY5_1260c.
4. Pantetheine 4'-phosphate <=> Dephospho-CoA. ATP + Pantetheine 4'-phosphate <=> Diphosphate + Dephospho-CoA (R03035, EC 2.7.7.3). Catalysed by pantetheine-phosphate adenylyltransferase: KY5_5749.
5. Dephospho-CoA <=> CoA. ATP + Dephospho-CoA <=> ADP + CoA (R00130, EC 2.7.1.24). Catalysed by dephospho-CoA kinase: KY5_1949c.

[Biotin biosynthesis, pimeloyl-ACP/CoA => biotin (module M00123, complete in this genome)]
1. Pimeloyl-[acyl-carrier protein] <=> 8-Amino-7-oxononanoate. Pimeloyl-[acyl-carrier protein] + L-Alanine <=> 8-Amino-7-oxononanoate + Acyl-carrier protein + CO2 (R10124, EC 2.3.1.47). Catalysed by 8-amino-7-oxononanoate synthase: KY5_0381c.
2. New starting compound: Pimeloyl-CoA <=> 8-Amino-7-oxononanoate. Pimeloyl-CoA + L-Alanine <=> 8-Amino-7-oxononanoate + CoA + CO2 (R03210, EC 2.3.1.47). Catalysed by 8-amino-7-oxononanoate synthase: KY5_0381c.
3. 8-Amino-7-oxononanoate <=> 7,8-Diaminononanoate. S-Adenosyl-L-methionine + 8-Amino-7-oxononanoate <=> S-Adenosyl-4-methylthio-2-oxobutanoate + 7,8-Diaminononanoate (R03231, EC 2.6.1.62). Catalysed by adenosylmethionine---8-amino-7-oxononanoate aminotransferase: KY5_0383.
4. 7,8-Diaminononanoate <=> Dethiobiotin. ATP + 7,8-Diaminononanoate + CO2 <=> ADP + Orthophosphate + Dethiobiotin (R03182, EC 6.3.3.3). Catalysed by dethiobiotin synthetase: KY5_0384.
5. Dethiobiotin <=> Biotin. Dethiobiotin + Sulfur donor + 2 S-Adenosyl-L-methionine + 2 e- + 2 H+ <=> Biotin + 2 L-Methionine + 2 5'-Deoxyadenosine (R01078, EC 2.8.1.6). Catalysed by biotin synthase: KY5_0382.

[Methionine degradation (module M00035, complete in this genome)]
1. L-Methionine <=> S-Adenosyl-L-methionine. Orthophosphate + Diphosphate + S-Adenosyl-L-methionine <=> ATP + L-Methionine + H2O (R00177, EC 2.5.1.6). Catalysed by S-adenosylmethionine synthetase: KY5_1259c.
2. S-Adenosyl-L-methionine <=> S-Adenosyl-L-homocysteine. S-Adenosyl-L-methionine + DNA cytosine <=> S-Adenosyl-L-homocysteine + 5-Methylcytosine in DNA (R04858, EC 2.1.1.37). Catalysed by DNA (cytosine-5)-methyltransferase 1: KY5_2570.
3. S-Adenosyl-L-homocysteine <=> L-Homocysteine. S-Adenosyl-L-homocysteine + H2O <=> Adenosine + L-Homocysteine (R00192, EC 3.13.2.1). Catalysed by adenosylhomocysteinase: KY5_3187c.
4. L-Serine + L-Homocysteine <=> L-Cystathionine. L-Serine + L-Homocysteine <=> L-Cystathionine + H2O (R01290, EC 4.2.1.22). Catalysed by cystathionine beta-synthase: KY5_3275c.

[Adenine ribonucleotide biosynthesis, IMP => ADP,ATP (module M00049, complete in this genome)]
1. IMP <=> N6-(1,2-Dicarboxyethyl)-AMP. GTP + IMP + L-Aspartate <=> GDP + Orthophosphate + N6-(1,2-Dicarboxyethyl)-AMP (R01135, EC 6.3.4.4). Catalysed by adenylosuccinate synthase: KY5_4268.
2. N6-(1,2-Dicarboxyethyl)-AMP <=> AMP. N6-(1,2-Dicarboxyethyl)-AMP <=> Fumarate + AMP (R01083, EC 4.3.2.2). Catalysed by adenylosuccinate lyase: KY5_0401.
3. AMP <=> ADP. ATP + AMP <=> 2 ADP (R00127, EC 2.7.4.3). Catalysed by adenylate kinase: KY5_4816.
4. ADP <=> ATP. ATP + NDP <=> ADP + Nucleoside triphosphate (R00331, EC 2.7.4.6). Catalysed by nucleoside-diphosphate kinase: KY5_2726c.

[Assimilatory sulfate reduction, sulfate => H2S (module M00176, complete in this genome)]
1. Sulfate <=> Adenylyl sulfate. ATP + Sulfate <=> Diphosphate + Adenylyl sulfate (R00529, EC 2.7.7.4). Catalysed by sulfate adenylyltransferase subunit 1: KY5_6342c; sulfate adenylyltransferase subunit 2: KY5_6343c.
2. Adenylyl sulfate <=> 3'-Phosphoadenylyl sulfate. ATP + Adenylyl sulfate <=> ADP + 3'-Phosphoadenylyl sulfate (R00509, EC 2.7.1.25). Catalysed by adenylylsulfate kinase: KY5_6344c.
3. 3'-Phosphoadenylyl sulfate <=> Sulfite. Thioredoxin + 3'-Phosphoadenylyl sulfate <=> Thioredoxin disulfide + Sulfite + Adenosine 3',5'-bisphosphate (R02021, EC 1.8.4.8). Catalysed by phosphoadenosine phosphosulfate reductase: KY5_6345c.
4. Sulfite <=> Hydrogen sulfide. Hydrogen sulfide + 6 Oxidized ferredoxin + 3 H2O <=> Sulfite + 6 Reduced ferredoxin + 6 H+ (R00859, EC 1.8.7.1). Catalysed by sulfite reductase (ferredoxin): KY5_6347c.

[Glycine cleavage system (module M00621, complete in this genome)]
1. Glycine + Lipoylprotein <=> [Protein]-S8-aminomethyldihydrolipoyllysine + CO2 (R03425, EC 1.4.4.2). Catalysed by glycine cleavage system P protein (glycine dehydrogenase): KY5_1107c; glycine cleavage system P protein (glycine dehydrogenase) subunit 1: KY5_7851; glycine cleavage system P protein (glycine dehydrogenase) subunit 2: KY5_7852.
2. [Protein]-S8-aminomethyldihydrolipoyllysine + Tetrahydrofolate <=> Dihydrolipoylprotein + 5,10-Methylenetetrahydrofolate + Ammonia (R04125, EC 2.1.2.10). Catalysed by glycine cleavage system T protein (aminomethyltransferase): KY5_5625c.
3. Dihydrolipoylprotein <=> Lipoylprotein. Dihydrolipoylprotein + NAD+ <=> Lipoylprotein + NADH + H+ (R03815, EC 1.8.1.4). Catalysed by dihydrolipoyl dehydrogenase: KY5_0322, KY5_2165.
4. From the substrate of step 2: Glycine + Tetrahydrofolate <=> Ammonia + 5,10-Methylenetetrahydrofolate. Glycine + Tetrahydrofolate + NAD+ <=> 5,10-Methylenetetrahydrofolate + Ammonia + CO2 + NADH + H+ (R01221, EC 1.4.1.27). Catalysed by glycine cleavage system P protein (glycine dehydrogenase): KY5_1107c; glycine cleavage system P protein (glycine dehydrogenase) subunit 1: KY5_7851; glycine cleavage system P protein (glycine dehydrogenase) subunit 2: KY5_7852; dihydrolipoyl dehydrogenase: KY5_0322, KY5_2165; glycine cleavage system T protein (aminomethyltransferase): KY5_5625c; glycine cleavage system H protein: KY5_5624c.

[Galactose degradation, Leloir pathway, galactose => alpha-D-glucose-1P (module M00632, complete in this genome)]
1. D-Galactose <=> alpha-D-Galactose (R10619, EC 5.1.3.3). Catalysed by aldose 1-epimerase: KY5_2471, KY5_4252.
2. alpha-D-Galactose <=> alpha-D-Galactose 1-phosphate. ATP + alpha-D-Galactose <=> ADP + alpha-D-Galactose 1-phosphate (R01092, EC 2.7.1.6). Catalysed by galactokinase: KY5_3339c.
3. alpha-D-Galactose 1-phosphate + UDP-glucose <=> UDP-alpha-D-galactose + D-Glucose 1-phosphate. UDP-glucose + alpha-D-Galactose 1-phosphate <=> D-Glucose 1-phosphate + UDP-alpha-D-galactose (R00955, EC 2.7.7.12). Catalysed by UDPglucose--hexose-1-phosphate uridylyltransferase: KY5_3341c.
4. UDP-alpha-D-galactose <=> UDP-glucose. UDP-glucose <=> UDP-alpha-D-galactose (R00291, EC 5.1.3.2). Catalysed by UDP-glucose 4-epimerase: KY5_0009c, KY5_0697c, KY5_0698, KY5_3152, KY5_3340c, KY5_4533, KY5_7125c, KY5_8154.

[Leucine biosynthesis, 2-oxoisovalerate => 2-oxoisocaproate (module M00432, complete in this genome)]
1. 3-Methyl-2-oxobutanoic acid + Acetyl-CoA <=> alpha-Isopropylmalate. alpha-Isopropylmalate + CoA <=> Acetyl-CoA + 3-Methyl-2-oxobutanoic acid + H2O (R01213, EC 2.3.3.13). Catalysed by 2-isopropylmalate synthase: KY5_2643c, KY5_5612, KY5_5702.
2. alpha-Isopropylmalate => (2R,3S)-3-Isopropylmalate. alpha-Isopropylmalate <=> 2-Isopropylmaleate + H2O (R03968, EC 4.2.1.33). Catalysed by 3-isopropylmalate/(R)-2-methylmalate dehydratase large subunit: KY5_5730; 3-isopropylmalate/(R)-2-methylmalate dehydratase small subunit: KY5_5731. Then: (2R,3S)-3-Isopropylmalate <=> 2-Isopropylmaleate + H2O (R04001, EC 4.2.1.33). Catalysed by 3-isopropylmalate/(R)-2-methylmalate dehydratase large subunit: KY5_5730; 3-isopropylmalate/(R)-2-methylmalate dehydratase small subunit: KY5_5731.
3. (2R,3S)-3-Isopropylmalate <=> 4-Methyl-2-oxopentanoate. (2R,3S)-3-Isopropylmalate + NAD+ <=> (2S)-2-Isopropyl-3-oxosuccinate + NADH + H+ (R04426, EC 1.1.1.85). Catalysed by 3-isopropylmalate dehydrogenase: KY5_5690. Then: 4-Methyl-2-oxopentanoate + CO2 <=> (2S)-2-Isopropyl-3-oxosuccinate (R01652). Non-enzymatic.

[Lipoic acid biosynthesis, plants and bacteria, octanoyl-ACP => dihydrolipoyl-E2/H (module M00881, complete in this genome)]
1. Octanoyl-[acp] <=> [Lipoyl-carrier protein E2]-N6-octanoyl-L-lysine. Octanoyl-[acp] + Lipoyl-carrier protein E2 <=> [Lipoyl-carrier protein E2]-N6-octanoyl-L-lysine + Acyl-carrier protein (R12427, EC 2.3.1.181). Catalysed by lipoyl(octanoyl) transferase: KY5_2180, KY5_7278.
2. [Lipoyl-carrier protein E2]-N6-octanoyl-L-lysine <=> Enzyme N6-(dihydrolipoyl)lysine. [Lipoyl-carrier protein E2]-N6-octanoyl-L-lysine + [Fe-S] cluster scaffold protein carrying a [4Fe-4S]2+ cluster + 2 S-Adenosyl-L-methionine + 2 Reduced [2Fe-2S] ferredoxin + 8 H+ <=> Enzyme N6-(dihydrolipoyl)lysine + [Fe-S] cluster scaffold protein + 2 Hydrogen sulfide + 4 Fe2+ + 2 L-Methionine + 2 5'-Deoxyadenosine + 2 Oxidized [2Fe-2S] ferredoxin (R12423, EC 2.8.1.8). Catalysed by lipoyl synthase: KY5_2181.
3. From the substrate of step 1: Octanoyl-[acp] <=> [Glycine cleavage system H]-N6-octanoyl-L-lysine. Octanoyl-[acp] + Glycine cleavage system H <=> [Glycine cleavage system H]-N6-octanoyl-L-lysine + Acyl-carrier protein (R12428, EC 2.3.1.181). Catalysed by lipoyl(octanoyl) transferase: KY5_2180, KY5_7278.
4. [Glycine cleavage system H]-N6-octanoyl-L-lysine <=> Dihydrolipoylprotein. [Glycine cleavage system H]-N6-octanoyl-L-lysine + [Fe-S] cluster scaffold protein carrying a [4Fe-4S]2+ cluster + 2 S-Adenosyl-L-methionine + 2 Reduced [2Fe-2S] ferredoxin + 8 H+ <=> Dihydrolipoylprotein + [Fe-S] cluster scaffold protein + 2 Hydrogen sulfide + 4 Fe2+ + 2 L-Methionine + 2 5'-Deoxyadenosine + 2 Oxidized [2Fe-2S] ferredoxin (R12424, EC 2.8.1.8). Catalysed by lipoyl synthase: KY5_2181.

[Proline metabolism (module M00972, complete in this genome)]
1. L-Ornithine <=> L-Glutamate 5-semialdehyde. L-Ornithine + 2-Oxoglutarate <=> L-Glutamate 5-semialdehyde + L-Glutamate (R00667, EC 2.6.1.13). Catalysed by ornithine--oxo-acid transaminase: KY5_4935c, KY5_7142.
2. L-Glutamate 5-semialdehyde <=> (S)-1-Pyrroline-5-carboxylate. L-Glutamate 5-semialdehyde <=> (S)-1-Pyrroline-5-carboxylate + H2O (R03314). Non-enzymatic.
3. (S)-1-Pyrroline-5-carboxylate <=> L-Proline. L-Proline + NAD+ <=> (S)-1-Pyrroline-5-carboxylate + NADH + H+ (R01248, EC 1.5.1.2). Catalysed by pyrroline-5-carboxylate reductase: KY5_4523, KY5_7478c. Alternatively: L-Proline + NADP+ <=> (S)-1-Pyrroline-5-carboxylate + NADPH + H+ (R01251, EC 1.5.1.2). Catalysed by pyrroline-5-carboxylate reductase: KY5_4523, KY5_7478c.
4. L-Proline <=> (S)-1-Pyrroline-5-carboxylate. L-Proline + Quinone <=> (S)-1-Pyrroline-5-carboxylate + Hydroquinone (R01253, EC 1.5.5.2). Catalysed by proline dehydrogenase: KY5_5679.

[Serine biosynthesis, glycerate-3P => serine (module M00020, complete in this genome)]
1. 3-Phospho-D-glycerate <=> 3-Phosphonooxypyruvate. 3-Phospho-D-glycerate + NAD+ <=> 3-Phosphonooxypyruvate + NADH + H+ (R01513, EC 1.1.1.95). Catalysed by D-3-phosphoglycerate dehydrogenase / 2-oxoglutarate reductase: KY5_0771c, KY5_5674.
2. 3-Phosphonooxypyruvate <=> O-Phospho-L-serine. O-Phospho-L-serine + 2-Oxoglutarate <=> 3-Phosphonooxypyruvate + L-Glutamate (R04173, EC 2.6.1.52). Catalysed by phosphoserine aminotransferase: KY5_3597.
3. O-Phospho-L-serine <=> L-Serine. O-Phospho-L-serine + H2O <=> L-Serine + Orthophosphate (R00582, EC 3.1.3.3). Catalysed by phosphoserine phosphatase: KY5_1712, KY5_4022c.

[C10-C20 isoprenoid biosynthesis, bacteria (module M00364, complete in this genome)]
1. Dimethylallyl diphosphate + Isopentenyl diphosphate <=> Geranyl diphosphate. Dimethylallyl diphosphate + Isopentenyl diphosphate <=> Diphosphate + Geranyl diphosphate (R01658, EC 2.5.1.1). Catalysed by geranylgeranyl diphosphate synthase, type I: KY5_0585, KY5_1515, KY5_4976, KY5_5380, KY5_7136.
2. Geranyl diphosphate + Isopentenyl diphosphate <=> trans,trans-Farnesyl diphosphate. Geranyl diphosphate + Isopentenyl diphosphate <=> Diphosphate + trans,trans-Farnesyl diphosphate (R02003, EC 2.5.1.10). Catalysed by geranylgeranyl diphosphate synthase, type I: KY5_0585, KY5_1515, KY5_4976, KY5_5380, KY5_7136.
3. trans,trans-Farnesyl diphosphate + Isopentenyl diphosphate <=> Geranylgeranyl diphosphate. trans,trans-Farnesyl diphosphate + Isopentenyl diphosphate <=> Diphosphate + Geranylgeranyl diphosphate (R02061, EC 2.5.1.29). Catalysed by geranylgeranyl diphosphate synthase, type I: KY5_0585, KY5_1515, KY5_4976, KY5_5380, KY5_7136.

[Polyamine biosynthesis, arginine => ornithine => putrescine (module M00134, complete in this genome)]
1. L-Arginine <=> L-Ornithine. L-Arginine + H2O <=> L-Ornithine + Urea (R00551, EC 3.5.3.1). Catalysed by arginase: KY5_6832. Alternatively: Reaction R13308 (KY5_2281, KY5_4570), as in step 6 of module M00978.
2. L-Ornithine <=> Putrescine. L-Ornithine <=> Putrescine + CO2 (R00670, EC 4.1.1.17). Catalysed by ornithine decarboxylase: KY5_0753c.

[Proline biosynthesis, glutamate => proline (module M00015, complete in this genome)]
1. L-Glutamate <=> L-Glutamyl 5-phosphate. ATP + L-Glutamate <=> ADP + L-Glutamyl 5-phosphate (R00239, EC 2.7.2.11). Catalysed by glutamate 5-kinase: KY5_2709c.
2. L-Glutamyl 5-phosphate <=> L-Glutamate 5-semialdehyde. L-Glutamate 5-semialdehyde + Orthophosphate + NADP+ <=> L-Glutamyl 5-phosphate + NADPH + H+ (R03313, EC 1.2.1.41). Catalysed by glutamate-5-semialdehyde dehydrogenase: KY5_2707c.
3. L-Glutamate 5-semialdehyde <=> (S)-1-Pyrroline-5-carboxylate. L-Glutamate 5-semialdehyde <=> (S)-1-Pyrroline-5-carboxylate + H2O (R03314). Non-enzymatic.
4. (S)-1-Pyrroline-5-carboxylate <=> L-Proline. Reaction R01251 (KY5_4523, KY5_7478c), as in step 3 of module M00972.

[Propanoyl-CoA metabolism, propanoyl-CoA => succinyl-CoA (module M00741, complete in this genome)]
1. Propanoyl-CoA <=> (S)-Methylmalonyl-CoA. ATP + Propanoyl-CoA + HCO3- <=> ADP + Orthophosphate + (S)-Methylmalonyl-CoA (R01859, EC 6.4.1.3). Catalysed by acetyl-CoA/propionyl-CoA/long-chain acyl-CoA carboxylase, biotin carboxylase, biotin carboxyl carrier protein: KY5_5057c; propionyl-CoA/long-chain acyl-CoA carboxylase carboxyl transferase subunit: KY5_5062c; acyl-CoA carboxylase epsilon subunit: KY5_5061c.
2. (S)-Methylmalonyl-CoA <=> (R)-Methylmalonyl-CoA. (R)-Methylmalonyl-CoA <=> (S)-Methylmalonyl-CoA (R02765, EC 5.1.99.1). Catalysed by methylmalonyl-CoA/ethylmalonyl-CoA epimerase: KY5_5516c.
3. (R)-Methylmalonyl-CoA <=> Succinyl-CoA (R00833, EC 5.4.99.2). Catalysed by methylmalonyl-CoA mutase: KY5_0405, KY5_0406; methylmalonyl-CoA mutase, N-terminal domain: KY5_4988.

[Dissimilatory nitrate reduction, nitrate => ammonia (module M00530, complete in this genome)]
1. Nitrate <=> Nitrite. Nitrite + Acceptor + H2O <=> Nitrate + Reduced acceptor (R00798, EC 1.7.99.-). Catalysed by assimilatory nitrate reductase electron transfer subunit: KY5_2544; nitrate reductase / nitrite oxidoreductase, alpha subunit: KY5_5298c, KY5_5572c, KY5_6880c; nitrate reductase / nitrite oxidoreductase, beta subunit: KY5_5297c, KY5_5571c, KY5_6879c; assimilatory nitrate reductase catalytic subunit: KY5_2530; nitrate reductase gamma subunit: KY5_5295c, KY5_5569c, KY5_6877c. Alternatively: Nitrate + Hydroquinone <=> Nitrite + Quinone + H2O (R09497, EC 1.7.5.1). Catalysed by nitrate reductase / nitrite oxidoreductase, alpha subunit: KY5_5298c, KY5_5572c, KY5_6880c; nitrate reductase / nitrite oxidoreductase, beta subunit: KY5_5297c, KY5_5571c, KY5_6879c; nitrate reductase gamma subunit: KY5_5295c, KY5_5569c, KY5_6877c.
2. Nitrite <=> Ammonia. Ammonia + 3 NAD+ + 2 H2O <=> Nitrite + 3 NADH + 3 H+ (R00787, EC 1.7.1.15). Catalysed by nitrite reductase (NADH) large subunit: KY5_2545, KY5_3397c; nitrite reductase (NADH) small subunit: KY5_2546.

[Pyruvate oxidation, pyruvate => acetyl-CoA (module M00307, complete in this genome)]
1. Pyruvate + Thiamin diphosphate => 2-(alpha-Hydroxyethyl)thiamine diphosphate. Pyruvate + Thiamin diphosphate <=> 2-(alpha-Hydroxyethyl)thiamine diphosphate + CO2 (R00014, EC 1.2.4.1, 2.2.1.6). Catalysed by pyruvate dehydrogenase E1 component: KY5_0932, KY5_2168, KY5_2447; acetolactate synthase I/II/III large subunit: KY5_1486, KY5_1529, KY5_2907c, KY5_5671; acetolactate synthase I/III small subunit: KY5_5672.
2. 2-(alpha-Hydroxyethyl)thiamine diphosphate + Enzyme N6-(lipoyl)lysine <=> [Dihydrolipoyllysine-residue acetyltransferase] S-acetyldihydrolipoyllysine + Thiamin diphosphate (R03270, EC 1.2.4.1). Catalysed by pyruvate dehydrogenase E1 component: KY5_0932, KY5_2168, KY5_2447.
3. [Dihydrolipoyllysine-residue acetyltransferase] S-acetyldihydrolipoyllysine => Acetyl-CoA + Enzyme N6-(dihydrolipoyl)lysine. Acetyl-CoA + Enzyme N6-(dihydrolipoyl)lysine <=> CoA + [Dihydrolipoyllysine-residue acetyltransferase] S-acetyldihydrolipoyllysine (R02569, EC 2.3.1.12). Catalysed by pyruvate dehydrogenase E2 component (dihydrolipoyllysine-residue acetyltransferase): KY5_2166.
Alternative to steps 1-3: Pyruvate <=> Acetyl-CoA. Pyruvate + CoA + NAD+ <=> Acetyl-CoA + CO2 + NADH + H+ (R00209, EC 1.2.1.104). Catalysed by pyruvate dehydrogenase E1 component: KY5_0932, KY5_2168, KY5_2447; dihydrolipoyl dehydrogenase: KY5_0322, KY5_2165; pyruvate dehydrogenase E2 component (dihydrolipoyllysine-residue acetyltransferase): KY5_2166. Alternatively: 2 Reduced ferredoxin + Acetyl-CoA + CO2 + 2 H+ <=> 2 Oxidized ferredoxin + Pyruvate + CoA (R01196, EC 1.2.7.11). Catalysed by 2-oxoglutarate/2-oxoacid ferredoxin oxidoreductase subunit alpha: KY5_4744c; 2-oxoglutarate/2-oxoacid ferredoxin oxidoreductase subunit beta: KY5_4743c.
4. Enzyme N6-(dihydrolipoyl)lysine <=> Enzyme N6-(lipoyl)lysine. Reaction R07618 (KY5_0322, KY5_2165), as in step 6 of module M00009.

[Phosphatidylethanolamine (PE) biosynthesis, PA => PS => PE (module M00093, complete in this genome)]
1. Phosphatidate <=> CDP-diacylglycerol. CTP + Phosphatidate <=> Diphosphate + CDP-diacylglycerol (R01799, EC 2.7.7.41). Catalysed by phosphatidate cytidylyltransferase: KY5_5796.
2. CDP-diacylglycerol <=> Phosphatidylserine. CDP-diacylglycerol + L-Serine <=> CMP + Phosphatidylserine (R01800, EC 2.7.8.8). Catalysed by CDP-diacylglycerol---serine O-phosphatidyltransferase: KY5_6781c.
3. Phosphatidylserine <=> Phosphatidylethanolamine. Phosphatidylserine <=> Phosphatidylethanolamine + CO2 (R02055, EC 4.1.1.65). Catalysed by phosphatidylserine decarboxylase: KY5_6782c.

[GDP-Man biosynthesis, Fru-6P => GDP-Man (module M01000, complete in this genome)]
1. D-Fructose 6-phosphate <=> D-Mannose 6-phosphate. D-Mannose 6-phosphate <=> D-Fructose 6-phosphate (R00772, EC 5.3.1.8). Catalysed by mannose-6-phosphate isomerase: KY5_3190c.
2. D-Mannose 6-phosphate <=> D-Mannose 1-phosphate (R01818, EC 5.4.2.8). Catalysed by phosphomannomutase: KY5_0013c, KY5_3193c, KY5_5049c, KY5_8150; mannose-1-phosphate guanylyltransferase / phosphomannomutase: KY5_1117c.
3. D-Mannose 1-phosphate <=> GDP-mannose. GTP + D-Mannose 1-phosphate <=> Diphosphate + GDP-mannose (R00885, EC 2.7.7.13). Catalysed by mannose-1-phosphate guanylyltransferase: KY5_3204c; mannose-1-phosphate guanylyltransferase / phosphomannomutase: KY5_1117c.

[Phosphate acetyltransferase-acetate kinase pathway, acetyl-CoA => acetate (module M00579, complete in this genome)]
1. Acetyl-CoA <=> Acetyl phosphate. Acetyl-CoA + Orthophosphate <=> CoA + Acetyl phosphate (R00230, EC 2.3.1.8). Catalysed by phosphate acetyltransferase: KY5_5551c.
2. Acetyl phosphate <=> Acetate. ATP + Acetate <=> ADP + Acetyl phosphate (R00315, EC 2.7.2.1). Catalysed by acetate kinase: KY5_5550c.

[Reductive citrate cycle (Arnon-Buchanan cycle) (module M00173, partly present)]
1. Acetyl-CoA <=> Pyruvate. Reaction R01196 (KY5_4744c, KY5_4743c), as in the alternative to steps 1-3 of module M00307.
2. Pyruvate <=> Phosphoenolpyruvate. ATP + Pyruvate + Orthophosphate <=> AMP + Phosphoenolpyruvate + Diphosphate (R00206, EC 2.7.9.1). Catalysed by pyruvate, orthophosphate dikinase: KY5_2558.
3. Phosphoenolpyruvate <=> Oxaloacetate. Orthophosphate + Oxaloacetate <=> H2O + Phosphoenolpyruvate + CO2 (R00345, EC 4.1.1.31). Catalysed by phosphoenolpyruvate carboxylase: KY5_3330c.
4. Oxaloacetate <=> (S)-Malate. Reaction R00342 (KY5_4913), as in step 10 of module M00009.
5. (S)-Malate <=> Fumarate. Reaction R01082 (KY5_5170c, KY5_5168c), as in step 9 of module M00009.
6. Fumarate <=> Succinate. Reaction R02164 (KY5_4959c, KY5_5206c, KY5_7431, KY5_4958c, KY5_5205c, KY5_7432, KY5_4961c, KY5_7430, KY5_4960c), as in step 8 of module M00009.
7. Succinate <=> Succinyl-CoA. Reaction R00405 (KY5_4900, KY5_6947, KY5_4899, KY5_6946), as in step 7 of module M00009.
8. Succinyl-CoA <=> 2-Oxoglutarate. Reaction R01197 (KY5_4744c, KY5_4743c), as in the alternative to steps 4-5 of module M00009.
9. 2-Oxoglutarate <=> Isocitrate. Reaction R00267 (KY5_1371c), as in step 3 of module M00009.
10. Isocitrate <=> cis-Aconitate. Reaction R01900 (KY5_6133), as in step 2 of module M00009.
11. cis-Aconitate <=> Citrate. Reaction R01325 (KY5_6133), as in step 2 of module M00009.
12. Citrate <=> (3S)-Citryl-CoA. Reaction R01322. No gene is listed for this step.
13. (3S)-Citryl-CoA <=> Oxaloacetate + Acetyl-CoA. Reaction R00354. No gene is listed for this step.

[Cobalamin biosynthesis, aerobic, uroporphyrinogen III => precorrin 2 => cobyrinate a,c-diamide (module M00925, partly present)]
1. Uroporphyrinogen III <=> Precorrin 2. Reaction R03194 (KY5_1339c, KY5_4542), as in step 6 of module M00846.
2. Precorrin 2 <=> Precorrin 3A. S-Adenosyl-L-methionine + Precorrin 2 <=> S-Adenosyl-L-homocysteine + Precorrin 3A + H+ (R03948, EC 2.1.1.130). Catalysed by precorrin-2 C20-methyltransferase / precorrin-3B C17-methyltransferase: KY5_6084.
3. Precorrin 3A <=> Precorrin 3B. Precorrin 3A + Oxygen + NADH + H+ <=> Precorrin 3B + NAD+ + H2O (R05217, EC 1.14.13.83). Catalysed by precorrin-3B synthase: KY5_6082.
4. Precorrin 3B <=> Precorrin 4. S-Adenosyl-L-methionine + Precorrin 3B <=> S-Adenosyl-L-homocysteine + Precorrin 4 (R05180, EC 2.1.1.131). Catalysed by precorrin-2 C20-methyltransferase / precorrin-3B C17-methyltransferase: KY5_6084.
5. Precorrin 4 <=> Precorrin 5. S-Adenosyl-L-methionine + Precorrin 4 <=> S-Adenosyl-L-homocysteine + Precorrin 5 (R05181, EC 2.1.1.133). Catalysed by precorrin-4/cobalt-precorrin-4 C11-methyltransferase: KY5_6087c.
6. Precorrin 5 <=> Precorrin 6X. Precorrin 6X + Acetate + S-Adenosyl-L-homocysteine <=> Precorrin 5 + S-Adenosyl-L-methionine + H2O (R05219, EC 2.1.1.152). Catalysed by precorrin-6A synthase: KY5_7945.
7. Precorrin 6X <=> Precorrin 6Y. Precorrin 6Y + NADP+ <=> Precorrin 6X + NADPH + H+ (R05150, EC 1.3.1.54). Catalysed by precorrin-6A/cobalt-precorrin-6A reductase: KY5_6085c.
8. Precorrin 6Y <=> Precorrin 8X. 2 S-Adenosyl-L-methionine + Precorrin 6Y <=> 2 S-Adenosyl-L-homocysteine + Precorrin 8X + CO2 (R05149, EC 2.1.1.132). Catalysed by precorrin-6B C5,15-methyltransferase / cobalt-precorrin-6B C5,C15-methyltransferase: KY5_1341c, KY5_6088c.
9. Precorrin 8X <=> Hydrogenobyrinate (R05177, EC 5.4.99.61). Catalysed by precorrin-8X/cobalt-precorrin-8 methylmutase: KY5_6083.
10. Hydrogenobyrinate <=> Hydrogenobyrinate a,c diamide. Hydrogenobyrinate + 2 L-Glutamine + 2 ATP + 2 H2O <=> Hydrogenobyrinate a,c diamide + 2 Orthophosphate + 2 L-Glutamate + 2 ADP (R05224, EC 6.3.5.9). Catalysed by cobyrinic acid a,c-diamide synthase: KY5_1771.
11. Hydrogenobyrinate a,c diamide <=> Cob(II)yrinate a,c diamide. Hydrogenobyrinate a,c diamide + Cobalt ion + ATP + H2O <=> Cob(II)yrinate a,c diamide + Orthophosphate + ADP + H+ (R05227, EC 6.6.1.2). Catalysed by cobaltochelatase CobN: KY5_6081c.

[Tetrahydrofolate biosynthesis, GTP => THF (module M00126, partly present)]
1. GTP <=> Formamidopyrimidine nucleoside triphosphate. GTP + H2O <=> Formamidopyrimidine nucleoside triphosphate (R00428, EC 3.5.4.16). Catalysed by GTP cyclohydrolase IA: KY5_4452.
2. Formamidopyrimidine nucleoside triphosphate <=> 2,5-Diaminopyrimidine nucleoside triphosphate. Formamidopyrimidine nucleoside triphosphate + H2O <=> 2,5-Diaminopyrimidine nucleoside triphosphate + Formate (R05046, EC 3.5.4.16). Catalysed by GTP cyclohydrolase IA: KY5_4452.
3. 2,5-Diaminopyrimidine nucleoside triphosphate <=> 2,5-Diamino-6-(5'-triphosphoryl-3',4'-trihydroxy-2'-oxopentyl)-amino-4-oxopyrimidine (R05048, EC 3.5.4.16). Catalysed by GTP cyclohydrolase IA: KY5_4452.
4. 2,5-Diamino-6-(5'-triphosphoryl-3',4'-trihydroxy-2'-oxopentyl)-amino-4-oxopyrimidine <=> 7,8-Dihydroneopterin 3'-triphosphate. 7,8-Dihydroneopterin 3'-triphosphate + H2O <=> 2,5-Diamino-6-(5'-triphosphoryl-3',4'-trihydroxy-2'-oxopentyl)-amino-4-oxopyrimidine (R04639, EC 3.5.4.16). Catalysed by GTP cyclohydrolase IA: KY5_4452.
5. 7,8-Dihydroneopterin 3'-triphosphate <=> Dihydroneopterin phosphate. Reaction R04638. No gene is listed for this step.
6. Dihydroneopterin phosphate <=> 7,8-Dihydroneopterin. Reaction R04621. No gene is listed for this step.
Alternative to steps 5-6: 7,8-Dihydroneopterin 3'-triphosphate <=> 7,8-Dihydroneopterin. 7,8-Dihydroneopterin 3'-triphosphate + 3 H2O <=> 7,8-Dihydroneopterin + 3 Orthophosphate (R04620, EC 3.1.3.1). Catalysed by alkaline phosphatase: KY5_4199c; alkaline phosphatase D: KY5_0421, KY5_2046, KY5_2288c.
7. 7,8-Dihydroneopterin <=> 6-(Hydroxymethyl)-7,8-dihydropterin. 7,8-Dihydroneopterin <=> Glycolaldehyde + 6-(Hydroxymethyl)-7,8-dihydropterin (R03504, EC 4.1.2.25). Catalysed by 7,8-dihydroneopterin aldolase/epimerase/oxygenase: KY5_4456c.
8. 6-(Hydroxymethyl)-7,8-dihydropterin <=> 6-Hydroxymethyl-7,8-dihydropterin diphosphate. ATP + 6-(Hydroxymethyl)-7,8-dihydropterin <=> AMP + 6-Hydroxymethyl-7,8-dihydropterin diphosphate (R03503, EC 2.7.6.3). Catalysed by 2-amino-4-hydroxy-6-hydroxymethyldihydropteridine diphosphokinase: KY5_4455c.
9. From the product of step 7: 6-(Hydroxymethyl)-7,8-dihydropterin <=> Dihydropteroate. 6-(Hydroxymethyl)-7,8-dihydropterin + 4-Aminobenzoate <=> Dihydropteroate + H2O (R03066, EC 2.5.1.15). Catalysed by dihydropteroate synthase: KY5_4458c, KY5_5247c.
10. From the product of step 8: 6-Hydroxymethyl-7,8-dihydropterin diphosphate <=> Dihydropteroate. 6-Hydroxymethyl-7,8-dihydropterin diphosphate + 4-Aminobenzoate <=> Diphosphate + Dihydropteroate (R03067, EC 2.5.1.15). Catalysed by dihydropteroate synthase: KY5_4458c, KY5_5247c.
11. Dihydropteroate <=> Dihydrofolate. ATP + Dihydropteroate + L-Glutamate <=> ADP + Orthophosphate + Dihydrofolate (R02237, EC 6.3.2.12, 6.3.2.17). Catalysed by dihydrofolate synthase / folylpolyglutamate synthase: KY5_2728c.
12. Dihydrofolate <=> Tetrahydrofolate. Reaction R00936 or R00939. No gene is listed for this step.

[Heme biosynthesis, plants and bacteria, glutamate => heme (module M00121, partly present)]
1. L-Glutamate <=> L-Glutamyl-tRNA(Glu). tRNA(Glu) + L-Glutamate + ATP <=> L-Glutamyl-tRNA(Glu) + Diphosphate + AMP (R05578, EC 6.1.1.17). Catalysed by glutamyl-tRNA synthetase: KY5_5725.
2. L-Glutamyl-tRNA(Glu) <=> (S)-4-Amino-5-oxopentanoate. Reaction R04109 (KY5_4540), as in step 1 of module M00926.
3. (S)-4-Amino-5-oxopentanoate <=> 5-Aminolevulinate. Reaction R02272 (KY5_0147c, KY5_4566, KY5_4586), as in step 2 of module M00926.
4. 5-Aminolevulinate <=> Porphobilinogen. Reaction R00036 (KY5_4543), as in step 3 of module M00926.
5. Porphobilinogen <=> Hydroxymethylbilane. Reaction R00084 (KY5_4541, KY5_7764c), as in step 4 of module M00926.
6. Hydroxymethylbilane <=> Uroporphyrinogen III. Reaction R03165 (KY5_3114c, KY5_4542), as in step 5 of module M00926.
7. Uroporphyrinogen III <=> Coproporphyrinogen III. Reaction R03197 (KY5_6202), as in step 6 of module M00926.
8. Coproporphyrinogen III <=> Protoporphyrinogen IX. Reaction R03220 or R06895. No gene is listed for this step.
9. Protoporphyrinogen IX <=> Protoporphyrin. Protoporphyrinogen IX + 3 Oxygen <=> Protoporphyrin + 3 Hydrogen peroxide (R03222, EC 1.3.3.4). Catalysed by protoporphyrinogen/coproporphyrinogen III oxidase: KY5_5293c, KY5_6205. Alternatively: Protoporphyrinogen IX + 3 Quinone <=> Protoporphyrin + 3 Hydroquinone (R09489, EC 1.3.5.3). Catalysed by menaquinone-dependent protoporphyrinogen oxidase: KY5_7190, KY5_7219.
10. Protoporphyrin <=> Heme. Protoporphyrin + Fe2+ <=> Heme + 2 H+ (R00310, EC 4.98.1.1). Catalysed by protoporphyrin/coproporphyrin ferrochelatase: KY5_5988.

[Methionine biosynthesis, aspartate => homoserine => methionine (module M00017, partly present)]
1. L-Aspartate <=> 4-Phospho-L-aspartate. Reaction R00480 (KY5_4287), as in step 1 of module M00016.
2. 4-Phospho-L-aspartate <=> L-Aspartate 4-semialdehyde. Reaction R02291 (KY5_2777, KY5_4288), as in step 2 of module M00016.
3. L-Aspartate 4-semialdehyde <=> L-Homoserine. Reaction R01773 (KY5_5472), as in step 3 of module M00018. Alternatively: Reaction R01775 (KY5_5472), as in step 3 of module M00018.
4. L-Homoserine <=> O-Succinyl-L-homoserine. Reaction R01777. No gene is listed for this step.
5. O-Succinyl-L-homoserine <=> L-Cystathionine. O-Succinyl-L-homoserine + L-Cysteine <=> L-Cystathionine + Succinate (R03260, EC 2.5.1.48). Catalysed by cystathionine gamma-synthase: KY5_5095.
6. From the product of step 3: L-Homoserine <=> O-Phospho-L-homoserine. Reaction R01771 (KY5_5474), as in step 4 of module M00018.
7. O-Phospho-L-homoserine <=> L-Cystathionine. Reaction R13363. No gene is listed for this step.
8. L-Cystathionine <=> L-Homocysteine. L-Cystathionine + H2O <=> L-Homocysteine + Ammonia + Pyruvate (R01286, EC 4.4.1.13). Catalysed by cysteine-S-conjugate beta-lyase: KY5_7927c.
9. L-Homocysteine <=> L-Methionine. 5-Methyltetrahydrofolate + L-Homocysteine <=> Tetrahydrofolate + L-Methionine (R00946, EC 2.1.1.13). Catalysed by 5-methyltetrahydrofolate--homocysteine methyltransferase: KY5_1460c. Alternatively: 5-Methyltetrahydropteroyltri-L-glutamate + L-Homocysteine <=> Tetrahydropteroyltri-L-glutamate + L-Methionine (R04405, EC 2.1.1.14). Catalysed by 5-methyltetrahydropteroyltriglutamate--homocysteine methyltransferase: KY5_7612c.

[Lysine degradation, bacteria, L-lysine => glutarate => succinate/acetyl-CoA (module M00957, partly present)]
1. L-Lysine <=> 5-Aminopentanamide. L-Lysine + Oxygen <=> 5-Aminopentanamide + CO2 + H2O (R00449, EC 1.13.12.2). Catalysed by lysine 2-monooxygenase: KY5_1236c.
2. 5-Aminopentanamide <=> 5-Aminopentanoate. 5-Aminopentanamide + H2O <=> 5-Aminopentanoate + Ammonia (R02273, EC 3.5.1.30). Catalysed by 5-aminopentanamidase: KY5_1237c.
3. 5-Aminopentanoate <=> 5-Oxopentanoate. 5-Aminopentanoate + 2-Oxoglutarate <=> 5-Oxopentanoate + L-Glutamate (R02274, EC 2.6.1.48). Catalysed by 4-aminobutyrate aminotransferase / (S)-3-amino-2-methylpropionate transaminase / 5-aminovalerate transaminase: KY5_5831c.
4. 5-Oxopentanoate <=> Glutarate. 5-Oxopentanoate + NAD+ + H2O <=> Glutarate + NADH + H+ (R02401, EC 1.2.1.20). Catalysed by succinate-semialdehyde dehydrogenase / glutarate-semialdehyde dehydrogenase: KY5_4868, KY5_6645c, KY5_7320c.
5. Glutarate + 2-Oxoglutarate <=> (S)-2-Hydroxyglutarate + Succinate. Reaction R12216. No gene is listed for this step.
6. (S)-2-Hydroxyglutarate <=> 2-Oxoglutarate. (S)-2-Hydroxyglutarate + Quinone <=> 2-Oxoglutarate + Hydroquinone (R12217, EC 1.1.5.13). Catalysed by (S)-2-hydroxyglutarate dehydrogenase: KY5_3857.
7. From the product of step 4: Glutarate <=> Glutaryl-CoA. Reaction R13035. No gene is listed for this step.
8. Glutaryl-CoA <=> Crotonoyl-CoA. Glutaryl-CoA + Electron-transferring flavoprotein <=> Crotonoyl-CoA + Reduced electron-transferring flavoprotein + CO2 (R02488, EC 1.3.8.6). Catalysed by glutaryl-CoA dehydrogenase: KY5_1637c.
9. Crotonoyl-CoA <=> (S)-3-Hydroxybutanoyl-CoA. Reaction R03026 (KY5_5599, KY5_7098), as in step 26 of module M00087.
10. (S)-3-Hydroxybutanoyl-CoA <=> Acetoacetyl-CoA. Reaction R01975 (KY5_7098), as in step 27 of module M00087.
11. Acetoacetyl-CoA <=> Acetyl-CoA. Reaction R00238 (KY5_2400c, KY5_3277, KY5_4612, KY5_5517, KY5_7029, KY5_7097, KY5_7681, KY5_1033c, KY5_2372c, KY5_6198c), as in step 28 of module M00087.

[Leucine degradation, leucine => acetoacetate + acetyl-CoA (module M00036, partly present)]
1. L-Leucine <=> 4-Methyl-2-oxopentanoate. L-Leucine + 2-Oxoglutarate <=> 4-Methyl-2-oxopentanoate + L-Glutamate (R01090, EC 2.6.1.42). Catalysed by branched-chain amino acid aminotransferase: KY5_0495, KY5_1331c, KY5_5691.
2. 4-Methyl-2-oxopentanoate + Enzyme N6-(lipoyl)lysine => [Dihydrolipoyllysine-residue (2-methylpropanoyl)transferase] S-(3-methylbutanoyl)dihydrolipoyllysine. 4-Methyl-2-oxopentanoate + Thiamin diphosphate <=> 3-Methyl-1-hydroxybutyl-ThPP + CO2 (R07601, EC 1.2.4.4). Catalysed by 2-oxoisovalerate dehydrogenase E1 component subunit alpha: KY5_4120, KY5_4133; 2-oxoisovalerate dehydrogenase E1 component subunit beta: KY5_4121, KY5_4134. Then: 3-Methyl-1-hydroxybutyl-ThPP + Enzyme N6-(lipoyl)lysine <=> [Dihydrolipoyllysine-residue (2-methylpropanoyl)transferase] S-(3-methylbutanoyl)dihydrolipoyllysine + Thiamin diphosphate (R07602, EC 1.2.4.4). Catalysed by 2-oxoisovalerate dehydrogenase E1 component subunit alpha: KY5_4120, KY5_4133; 2-oxoisovalerate dehydrogenase E1 component subunit beta: KY5_4121, KY5_4134.
